One subsystem of Recon205_20150128 (opencobra/cobratoolbox), a genome-scale metabolic model of Homo sapiens: 851 reactions and 88 genes (part 3 of 7).

234. transport of (S)-3-Hydroxytetradecanoyl-CoA from mitochondria into the cytosol
   (S)-3-Hydroxytetradecanoyl-CoA [mitochondrion] ⇌ (S)-3-Hydroxytetradecanoyl-CoA [cytosol]
   Genes: DBI
   Evidence: PMID 20511713, 11859412, 16908521, 8001684
   Note: acyl coA binding protein is localized in cytosol, nucelus, golgi, E.R., mitochondrial inter memebrane space. In mitochondria its released when the integrity of the organelle is compromised. It has wide role in lipid metabolism, also acts as a coA transporter between different cellular compartments. can transport accumulated acyl coAs from cutosol into mitochondria for beta oxidation or into cytosol for either transport into other compartemnts or for elliciting signalling cascades.

235. production of 3-hydroxytetradecanoylcarnitine
   L-Carnitine + (S)-3-Hydroxytetradecanoyl-CoA ⇌ Coenzyme A + 3-hydroxy-tetradecanoyl carnitine  (cytosol)
   Genes: CPT1A or CPT1B or CPT1C
   Note: molecular genetics and metabolism,Volume 85, Issue 2, June 2005, Pages 108-114

236. transport of 3-hydroxy-tetradecanoyl carnitine into extra cellular space
   3-hydroxy-tetradecanoyl carnitine [cytosol] → 3-hydroxy-tetradecanoyl carnitine [extracellular space]
   Evidence: PMID 20583174
   Note: abnormal increased pattern in LCHAD.

237. EC:1.3.3.6
   ubiquinone-10 + Tetradecanoyl-CoA (n-C14:0CoA) → Ubiquinol-10 + trans-tetradec-2-enoyl-CoA(4-)  (mitochondrion)
   Genes: ACOX3 or ACOX1
   Evidence: PMID 17603022, 1774065, 3597357, 6240978, 7876265

238. fatty acid beta oxidation(C14-->C12)m
   Water + Coenzyme A + Nicotinamide adenine dinucleotide + Flavin adenine dinucleotide oxidized + Tetradecanoyl-CoA (n-C14:0CoA) → proton + Nicotinamide adenine dinucleotide - reduced + Acetyl-CoA + Flavin adenine dinucleotide reduced + Dodecanoyl-CoA (n-C12:0CoA)  (mitochondrion)
   Genes: ACADVL and HADHA and HADHB
   Evidence: PMID 20195903, 20490924
   Note: mitochondrial beta oxidation.

239. fatty acid beta oxidation(C14-->C14OH)m
   Water + Flavin adenine dinucleotide oxidized + Tetradecanoyl-CoA (n-C14:0CoA) → Flavin adenine dinucleotide reduced + (S)-3-Hydroxytetradecanoyl-CoA  (mitochondrion)
   Genes: ACADVL and HADHA
   Evidence: PMID 11427448

240. fatty acid beta oxidation(C16-->C16OH)m
   Water + Flavin adenine dinucleotide oxidized + Palmitoyl-CoA (n-C16:0CoA) → Flavin adenine dinucleotide reduced + 3-hydroxyhexadecanoylcoa  (mitochondrion)
   Genes: ACADVL and HADHA
   Evidence: PMID 9510849

241. transport of 3-hydroxyhexadecanoylcoa from mitochondria into the cytosol
   3-hydroxyhexadecanoylcoa [mitochondrion] ⇌ 3-hydroxyhexadecanoylcoa [cytosol]
   Genes: DBI
   Evidence: PMID 20511713, 11859412, 16908521, 8001684
   Note: acyl coA binding protein is localized in cytosol, nucelus, golgi, E.R., mitochondrial inter memebrane space. In mitochondria its released when the integrity of the organelle is compromised. It has wide role in lipid metabolism, also acts as a coA transporter between different cellular compartments. can transport accumulated acyl coAs from cutosol into mitochondria for beta oxidation or into cytosol for either transport into other compartemnts or for elliciting signalling cascades.

242. production of 3-hydroxyhexadecanoylcarnitinec
   L-Carnitine + 3-hydroxyhexadecanoylcoa ⇌ Coenzyme A + 3-hydroxyhexadecanoylcarnitine  (cytosol)
   Genes: CPT1A or CPT1B or CPT1C

243. transport of 3-hydroxyhexadecanoyl carnitine into extra cellular space
   3-hydroxyhexadecanoylcarnitine [cytosol] → 3-hydroxyhexadecanoylcarnitine [extracellular space]
   Note: elevated C16OH in LCHAD and TFP deficiency

244. fatty acid beta oxidation(C18-->C18OH)m
   Water + Flavin adenine dinucleotide oxidized + Stearoyl-CoA (n-C18:0CoA) → Flavin adenine dinucleotide reduced + (S)-3-Hydroxyoctadecanoyl-CoA  (mitochondrion)
   Genes: ACADVL and HADHA
   Evidence: PMID 11751554

245. transport of (S)-3-Hydroxyoctadecanoyl-CoA from mitochondria into the cytosol
   (S)-3-Hydroxyoctadecanoyl-CoA [mitochondrion] ⇌ (S)-3-Hydroxyoctadecanoyl-CoA [cytosol]
   Genes: DBI
   Evidence: PMID 20511713, 11859412, 16908521, 8001684
   Note: acyl coA binding protein is localized in cytosol, nucelus, golgi, E.R., mitochondrial inter memebrane space. In mitochondria its released when the integrity of the organelle is compromised. It has wide role in lipid metabolism, also acts as a coA transporter between different cellular compartments. can transport accumulated acyl coAs from cutosol into mitochondria for beta oxidation or into cytosol for either transport into other compartemnts or for elliciting signalling cascades.

246. production of 3-hydroxyoctadecanoylcarnitine
   L-Carnitine + (S)-3-Hydroxyoctadecanoyl-CoA ⇌ Coenzyme A + 3-hydroxyoctadecanoyl carnitine  (cytosol)
   Genes: CPT1A or CPT1B or CPT1C
   Evidence: PMID 7977144

247. transport of 3-hydroxyoctadecanoyl carnitine into extra cellular space
   3-hydroxyoctadecanoyl carnitine [cytosol] → 3-hydroxyoctadecanoyl carnitine [extracellular space]
   Note: elevated in LCHAD and TFP deficiency.

248. production of Palmitoylcarnitine, EC 2.3.1.21
   L-Carnitine + Palmitoyl-CoA (n-C16:0CoA) → Coenzyme A + L-palmitoylcarnitine  (cytosol)
   Genes: (CPT1C) or (CPT1B) or (CPT1A) or (CPT1B) or (CPT1B)
   Evidence: PMID 1988962

249. C160 transport into the mitochondria
   L-palmitoylcarnitine [cytosol] → L-palmitoylcarnitine [mitochondrion]
   Genes: SLC25A20
   Evidence: PMID 14598172

250. C160 transport into the mitochondria, EC 2.3.1.21
   Coenzyme A + L-palmitoylcarnitine → L-Carnitine + Palmitoyl-CoA (n-C16:0CoA)  (mitochondrion)
   Genes: (CPT2) or (CPT1A)
   Evidence: PMID 1528846, 1988962

251. production of palmitoleoylcarnitine, EC 2.3.1.21
   L-Carnitine + Hexadecenoyl-CoA (n-C16:1CoA) → Coenzyme A + Hexadecenoyl carnitine  (cytosol)
   Genes: (CPT1B) or (CPT1B) or (CPT1B) or (CPT1C) or (CPT1A) or (CPT1B)

252. C161 transport into the mitochondria
   Hexadecenoyl carnitine [cytosol] → Hexadecenoyl carnitine [mitochondrion]
   Genes: SLC25A20

253. carnitine O-palmitoyltransferase, EC 2.3.1.21
   L-Carnitine + trans-Hexadec-2-enoyl-CoA → Coenzyme A + trans-Hexadec-2-enoyl carnitine  (cytosol)
   Genes: (CPT1C) or (CPT1B) or (CPT1B) or (CPT1B) or (CPT1A) or (CPT1B)

254. C161 transport into the mitochondria
   trans-Hexadec-2-enoyl carnitine [cytosol] → trans-Hexadec-2-enoyl carnitine [mitochondrion]
   Genes: SLC25A20

255. C161 transport into the mitochondria, EC 2.3.1.21
   Coenzyme A + trans-Hexadec-2-enoyl carnitine → L-Carnitine + trans-Hexadec-2-enoyl-CoA  (mitochondrion)
   Genes: CPT2

256. production of stearoylcarnitine, EC 2.3.1.21
   L-Carnitine + Stearoyl-CoA (n-C18:0CoA) → Coenzyme A + stearoylcarnitine  (cytosol)
   Genes: (CPT1B) or (CPT1B) or (CPT1C) or (CPT1B) or (CPT1A) or (CPT1B)
   Evidence: PMID 1988962
   Note: TV (see C160CRN)

257. C180 transport into the mitochondria
   stearoylcarnitine [cytosol] → stearoylcarnitine [mitochondrion]
   Genes: SLC25A20
   Evidence: PMID 14598172

258. carnitine O-stearoyl transferase, EC 2.3.1.21
   Coenzyme A + stearoylcarnitine → L-Carnitine + Stearoyl-CoA (n-C18:0CoA)  (mitochondrion)
   Genes: CPT2
   Evidence: PMID 1528846, 1988962

259. transport of Octadecenoyl-CoA into mitochondrial matrix, EC 2.3.1.21
   L-Carnitine + Octadecenoyl-CoA (n-C18:1CoA) → Coenzyme A + octadecenoyl carnitine  (cytosol)
   Genes: (CPT1C) or (CPT1B) or (CPT1A) or (CPT1B) or (CPT1B) or (CPT1B)
   Evidence: PMID 1988962

260. C181 transport into the mitochondria
   octadecenoyl carnitine [cytosol] → octadecenoyl carnitine [mitochondrion]
   Genes: SLC25A20
   Evidence: PMID 14598172

261. transport of Octadecenoyl-CoA into mitochondrial matrix
   Coenzyme A + octadecenoyl carnitine → L-Carnitine + Octadecenoyl-CoA (n-C18:1CoA)  (mitochondrion)
   Genes: CPT2
   Evidence: PMID 1528846, 1988962

262. Beta oxidation  fatty acid, EC 4.2.1.74
   5 Water + 5 Coenzyme A + 5 Nicotinamide adenine dinucleotide + 4 Flavin adenine dinucleotide oxidized + Octadecenoyl-CoA (n-C18:1CoA) → 5 proton + 5 Nicotinamide adenine dinucleotide - reduced + 5 Acetyl-CoA + 4 Flavin adenine dinucleotide reduced + Octanoyl-CoA (n-C8:0CoA)  (mitochondrion)
   Genes: (ACADM) or (ACADS)
   Note: _5 rounds of beta ox, 1 loss of degree of unsat -> 4 fad oxidized c18:1 -> c8:0 4 step FAO lumped for 2 rounds  also includes EC 1.1.1.35, 1.1.1.211, 1.3.3.6, 4.2.1.17, 4.2.1.74 NJ

263. long-chain-acyl-CoA dehydrogenase EC:1.3.99.13, EC 2.3.1.86
   Flavin adenine dinucleotide oxidized + Octadecenoyl-CoA (n-C18:1CoA) → Flavin adenine dinucleotide reduced + trans,cis-octadeca-2,9-dienoyl-CoA  (mitochondrion)
   Genes: ACADL Closed in the default model.

264. EC:4.2.1.17, EC 2.3.1.86
   Water + trans,cis-octadeca-2,9-dienoyl-CoA → (S)-3-hydroxyoleyleoyl-CoA  (mitochondrion)
   Genes: HADHA and EHHADH and ECHS1 Closed in the default model.

265. EC:1.1.1.35, EC 2.3.1.86
   Nicotinamide adenine dinucleotide + (S)-3-hydroxyoleyleoyl-CoA → Nicotinamide adenine dinucleotide - reduced + 3-oxooleoyl-CoA  (mitochondrion)
   Genes: (HSD17B10 or HADH) and EHHADH and HSD17B4 Closed in the default model.

266. EC:2.3.1.16, EC 2.3.1.86
   Coenzyme A + 3-oxooleoyl-CoA → Acetyl-CoA + Hexadecenoyl-CoA (n-C16:1CoA)  (mitochondrion)
   Genes: HADHB and (ACAA2 or ACAA1) Closed in the default model.

267. carnitine C20:4 transferase, EC 2.3.1.21
   L-Carnitine + arachidonoyl-CoA(4-) → Coenzyme A + C20:4 carnitine  (cytosol)
   Genes: (CPT1A) or (CPT1B) or (CPT1B) or (CPT1B) or (CPT1B) or (CPT1C)
   Evidence: PMID 1988962

268. arachidonic acid transport into the mitochondria
   C20:4 carnitine [cytosol] → C20:4 carnitine [mitochondrion]
   Genes: SLC25A20
   Evidence: PMID 14598172
   Note: TDV C20:4 transport

269. arachidonic acid transport into the mitochondria
   Coenzyme A + C20:4 carnitine → L-Carnitine + arachidonoyl-CoA(4-)  (mitochondrion)
   Genes: CPT2
   Evidence: PMID 1528846, 1988962
   Note: TDV C20:4 transport

270. carnitine C22:6 transferase, EC 2.3.1.21
   L-Carnitine + cervonyl coenzyme A → Coenzyme A + cervonyl carnitine  (cytosol)
   Genes: (CPT1C) or (CPT1B) or (CPT1A) or (CPT1B) or (CPT1B) or (CPT1B)
   Evidence: PMID 1988962

271. C226 transport into the mitochondria
   cervonyl carnitine [cytosol] → cervonyl carnitine [mitochondrion]
   Evidence: PMID 14598172

272. C226 transport into the mitochondria
   Coenzyme A + cervonyl carnitine → L-Carnitine + cervonyl coenzyme A  (mitochondrion)
   Genes: CPT2
   Evidence: PMID 11274214, 1528846, 1988962

273. Beta oxidation of long chain fatty acid, EC 1.3.99.3
   10 Water + 10 Coenzyme A + 10 Nicotinamide adenine dinucleotide + 4 Flavin adenine dinucleotide oxidized + cervonyl coenzyme A → 10 proton + 10 Nicotinamide adenine dinucleotide - reduced + 11 Acetyl-CoA + 4 Flavin adenine dinucleotide reduced  (mitochondrion)
   Genes: (ACADS) or (ACADM)
   Evidence: PMID 2565344, 3035565
   Note: TV Other enzymes: 1.3.3.6, 4.2.1.74, 4.2.1.17, 1.1.1.35, 1.1.1.211

274. Beta oxidation of long chain fatty acid, EC 4.2.1.74
   Water + Coenzyme A + Nicotinamide adenine dinucleotide + cervonyl coenzyme A → proton + Nicotinamide adenine dinucleotide - reduced + Acetyl-CoA + timnodonyl coenzyme A  (mitochondrion)
   Genes: (ACADS) or (ACADM)
   Evidence: PMID 2565344, 3035565
   Note: _1 round of beta-oxidation, loses degree of desat, so no fad peroxisomal (very long chain FA) c22:6,n-3 -> c20:5, n-3 4 step FAO lumped also includes EC 1.1.1.35, 1.1.1.211, 1.3.3.6, 4.2.1.17, 4.2.1.74 NJ

275. Beta oxidation of fatty acid, EC 4.2.1.74
   Water + Coenzyme A + Nicotinamide adenine dinucleotide + timnodonyl coenzyme A → proton + Nicotinamide adenine dinucleotide - reduced + Acetyl-CoA + stearidonyl coenzyme A  (mitochondrion)
   Genes: (ACADM) or (ACADS)
   Note: _1 round beta ox, 1 degree loss of sat -> no fad oxidation peroxisomal (very long chain FA) c20:5,n-3 -> c18:4, n-3 - final '3' in abbreviation indicates omega3 FA 4 step FAO lumped for 2 rounds  also includes EC 1.1.1.35, 1.1.1.211, 1.3.3.6, 4.2.1.17, 4.2.1.74 NJ

276. Beta oxidation of fatty acid, EC 4.2.1.74
   5 Water + 5 Coenzyme A + 5 Nicotinamide adenine dinucleotide + Flavin adenine dinucleotide oxidized + stearidonyl coenzyme A → 5 proton + 5 Nicotinamide adenine dinucleotide - reduced + 5 Acetyl-CoA + Flavin adenine dinucleotide reduced + Octanoyl-CoA (n-C8:0CoA)  (mitochondrion)
   Genes: (ACADM) or (ACADS)
   Note: _5 rounds of beta ox, 4 degrees loss of saturation -> only 1 fad oxidized to fadh2 peroxisomal (very long chain FA) c18:4,n-6 -> c8:0, 4 step FAO lumped for 2 rounds  also includes EC 1.1.1.35, 1.1.1.211, 1.3.3.6, 4.2.1.17, 4.2.1.74 NJ

277. fatty acid beta oxidation(C18:4-->C16:4)m
   Water + Coenzyme A + Nicotinamide adenine dinucleotide + Flavin adenine dinucleotide oxidized + stearidonyl coenzyme A → proton + Nicotinamide adenine dinucleotide - reduced + Acetyl-CoA + Flavin adenine dinucleotide reduced + 4,7,10,13-hexadecatetraenoylcoa  (mitochondrion)
   Genes: ACADVL and HADHA and HADHB
   Evidence: PMID 20195903, 20490924

278. fatty acid beta oxidation(C16:4-->C16:5)m
   Flavin adenine dinucleotide oxidized + 4,7,10,13-hexadecatetraenoylcoa → Flavin adenine dinucleotide reduced + 2,4,7,10,13-hexadecapentenoylcoa  (mitochondrion)
   Genes: ACADVL
   Note: acyl coA dehydrogenase

279. fatty acid beta oxidation (C16:5-->C16:4)m
   proton + Nicotinamide adenine dinucleotide phosphate - reduced + 2,4,7,10,13-hexadecapentenoylcoa → Nicotinamide adenine dinucleotide phosphate + 3,7,10,13-hexadecatetraenoylcoa  (mitochondrion)
   Genes: DECR1
   Evidence: PMID 7818482
   Note: 2,4-dienoyl coA reductase

280. isomerization(C16:4)m
   3,7,10,13-hexadecatetraenoylcoa → 2,7,10,13-hexadecatetraenoylcoa  (mitochondrion)
   Genes: ECI1
   Note: cis-delta3->trans-delta2 isomerase

281. fatty acid beta oxidation(C16:4-->C14:3)m
   Water + Coenzyme A + Nicotinamide adenine dinucleotide + 2,7,10,13-hexadecatetraenoylcoa → proton + Nicotinamide adenine dinucleotide - reduced + Acetyl-CoA + 5,8,11-tetradecatrienoylcoa  (mitochondrion)
   Genes: HADHA and HADHB
   Evidence: PMID 20195903, 20490924
   Note: beta oxidation

282. fatty acid beta oxidation(C14:3-->C12:3)m
   Water + Coenzyme A + Nicotinamide adenine dinucleotide + Flavin adenine dinucleotide oxidized + 5,8,11-tetradecatrienoylcoa → proton + Nicotinamide adenine dinucleotide - reduced + Acetyl-CoA + Flavin adenine dinucleotide reduced + 3,6,9-dodecatrienoylcoa  (mitochondrion)
   Genes: ACADVL and HADHA and HADHB
   Evidence: PMID 20195903, 20490924

283. isomerization(C12:3)m
   3,6,9-dodecatrienoylcoa → 2,6,9-dodecatrienoylcoa  (mitochondrion)
   Genes: ECI1
   Note: cis-delta3->trans-delta2 isomerase

284. fatty acid beta oxidation(C12:3-->C10:2)m
   Water + Coenzyme A + Nicotinamide adenine dinucleotide + 2,6,9-dodecatrienoylcoa → proton + Nicotinamide adenine dinucleotide - reduced + Acetyl-CoA + 4,7-decadienoylcoa  (mitochondrion)
   Genes: ECHS1 and HADH and ACAA2
   Evidence: PMID 20195903, 20490924

285. fatty acid beta oxidation(C10:2-->C10:3)m
   Flavin adenine dinucleotide oxidized + 4,7-decadienoylcoa → Flavin adenine dinucleotide reduced + 2,4,7-decatrienoylcoa  (mitochondrion)
   Genes: ACADM
   Evidence: PMID 15337167

286. fatty acid beta oxidation(C10:3-->C10:2)m
   proton + Nicotinamide adenine dinucleotide phosphate - reduced + 2,4,7-decatrienoylcoa → Nicotinamide adenine dinucleotide phosphate + 3,7-decadienoylcoa  (mitochondrion)
   Genes: DECR1
   Evidence: PMID 7818482
   Note: 2,4-dienoyl coA reductase

287. isomerization(C10:2)m
   3,7-decadienoylcoa → 2,7-decadienoylcoa  (mitochondrion)
   Genes: ECI1
   Note: cis-delta3->trans-delta2 isomerase

288. fatty acid beta oxidation(C10:2-->C8:1)m
   Water + Coenzyme A + Nicotinamide adenine dinucleotide + 2,7-decadienoylcoa → proton + Nicotinamide adenine dinucleotide - reduced + Acetyl-CoA + 5-octenoylcoa  (mitochondrion)
   Genes: ECHS1 and HADH and ACAA2
   Evidence: PMID 20195903, 20490924

289. fatty acid beta oxidation(C8:1-->C6:1)m
   Water + Coenzyme A + Nicotinamide adenine dinucleotide + Flavin adenine dinucleotide oxidized + 5-octenoylcoa → proton + Nicotinamide adenine dinucleotide - reduced + Acetyl-CoA + Flavin adenine dinucleotide reduced + 3-hexenoylcoa  (mitochondrion)
   Genes: ACADM and ECHS1 and HADH and ACAA2
   Evidence: PMID 20195903, 20490924

290. isomerization(C6:1)m
   3-hexenoylcoa → trans-Hex-2-enoyl-CoA  (mitochondrion)
   Genes: ECI1
   Note: cis-delta3->trans-delta2 isomerase

291. fatty acid beta oxidation(C6:1-->C4:0)m
   Water + Coenzyme A + Nicotinamide adenine dinucleotide + trans-Hex-2-enoyl-CoA → proton + Nicotinamide adenine dinucleotide - reduced + Acetyl-CoA + Butanoyl-CoA  (mitochondrion)
   Genes: ECHS1 and HADH and ACAA2
   Evidence: PMID 20195903, 20490924

292. fatty acid beta oxidation(C22:6-->C22:7)m
   Flavin adenine dinucleotide oxidized + cervonyl coenzyme A → Flavin adenine dinucleotide reduced + 2,4,7,10,13,16,19-docosaheptenoylcoa  (mitochondrion)
   Genes: ACADVL
   Note: acyl coA dehydrogenase

293. fatty acid beta oxidation(C22:7-->C22:6)m
   proton + Nicotinamide adenine dinucleotide phosphate - reduced + 2,4,7,10,13,16,19-docosaheptenoylcoa → Nicotinamide adenine dinucleotide phosphate + 3,7,10,13,16,19-docosahexenoylcoa  (mitochondrion)
   Genes: DECR1
   Evidence: PMID 7818482
   Note: 2,4-dienoyl coA reductase

294. isomerization(C22:6)m
   3,7,10,13,16,19-docosahexenoylcoa → 2,7,10,13,16,19-docosahexenoylcoa  (mitochondrion)
   Genes: ECI1
   Note: cis-delta3->trans-delta2 isomerase

295. fatty acid beta oxidation(C22:6-->C20:5)m
   Water + Coenzyme A + Nicotinamide adenine dinucleotide + 2,7,10,13,16,19-docosahexenoylcoa → proton + Nicotinamide adenine dinucleotide - reduced + Acetyl-CoA + 5,8,11,14,17-eicosapentenoylcoa  (mitochondrion)
   Genes: ACADVL and HADHA and HADHB
   Evidence: PMID 20195903, 20490924
   Note: one cycle of beta oxidation

296. fatty acid beta oxidation(C20:5-->C18:5)m
   Water + Coenzyme A + Nicotinamide adenine dinucleotide + Flavin adenine dinucleotide oxidized + 5,8,11,14,17-eicosapentenoylcoa → proton + Nicotinamide adenine dinucleotide - reduced + Acetyl-CoA + Flavin adenine dinucleotide reduced + 3,6,9,12,15-octadecapentenoylcoa  (mitochondrion)
   Genes: ACADVL and HADHA and HADHB
   Evidence: PMID 20195903, 20490924
   Note: one cycle of beta oxidation

297. isomerization(C18:5)m
   3,6,9,12,15-octadecapentenoylcoa → 2,6,9,12,15-octadecapentenoylcoa  (mitochondrion)
   Genes: ECI1
   Note: cis-delta3->trans-delta2 isomerase

298. fatty acid beta oxidation(C18:5-->C16:4)m
   Water + Coenzyme A + Nicotinamide adenine dinucleotide + 2,6,9,12,15-octadecapentenoylcoa → proton + Nicotinamide adenine dinucleotide - reduced + Acetyl-CoA + 4,7,10,13-hexadecatetraenoylcoa  (mitochondrion)
   Genes: ACADVL and HADHA and HADHB
   Evidence: PMID 20195903, 20490924

299. carnitine O-palmitoyltransferase, EC 2.3.1.21
   L-Carnitine + clupanodonyl CoA → Coenzyme A + clupanodonyl carnitine  (cytosol)
   Genes: (CPT1B) or (CPT1B) or (CPT1B) or (CPT1C) or (CPT1A) or (CPT1B)

300. transport into the mitochondria (carnitine)
   clupanodonyl carnitine [cytosol] → clupanodonyl carnitine [mitochondrion]
   Genes: SLC25A20

301. carnitine transferase
   Coenzyme A + clupanodonyl carnitine → L-Carnitine + clupanodonyl CoA  (mitochondrion)
   Genes: CPT2

302. carnitine O-acetyltransferase, EC 2.3.1.7
   Acetyl-CoA + L-Carnitine ⇌ Coenzyme A + O-acetylcarnitine  (cytosol)
   Genes: CRAT
   Evidence: PMID 11257506, 7829107

303. carnitine O-palmitoyltransferase, EC 2.3.1.21
   L-Carnitine + docosa-4,7,10,13,16-pentaenoyl coenzyme A → Coenzyme A + docosa-4,7,10,13,16-pentaenoyl carnitine  (cytosol)
   Genes: (CPT1B) or (CPT1B) or (CPT1B) or (CPT1C) or (CPT1A) or (CPT1B)

304. transport into the mitochondria (carnitine)
   docosa-4,7,10,13,16-pentaenoyl carnitine [cytosol] → docosa-4,7,10,13,16-pentaenoyl carnitine [mitochondrion]
   Genes: SLC25A20

305. carnitine transferase
   Coenzyme A + docosa-4,7,10,13,16-pentaenoyl carnitine → L-Carnitine + docosa-4,7,10,13,16-pentaenoyl coenzyme A  (mitochondrion)
   Genes: CPT2

306. Beta oxidation of fatty acid, EC 4.2.1.74
   2 Water + 2 Coenzyme A + 2 Nicotinamide adenine dinucleotide + docosa-4,7,10,13,16-pentaenoyl coenzyme A → 2 proton + 2 Nicotinamide adenine dinucleotide - reduced + 2 Acetyl-CoA + gamma-linolenoyl-CoA(4-)  (mitochondrion)
   Genes: (ACADM) or (ACADS)
   Note: _2 rounds of beta-ox, plus a loss of 2 degrees of desatuartion, so no fad is oxidized peroxisomal (very long chain FA) c22:5,n-6 -> c18:3, n-6 - final '6' in abbreviation indicates omega6 FA 4 step FAO lumped for 2 rounds  also includes EC 1.1.1.35, 1.1.1.211, 1.3.3.6, 4.2.1.17, 4.2.1.74 NJ

307. Beta oxidation of fatty acid, EC 4.2.1.74
   2 O2 + 5 Water + 5 Coenzyme A + 5 Nicotinamide adenine dinucleotide + gamma-linolenoyl-CoA(4-) → 5 proton + 5 Nicotinamide adenine dinucleotide - reduced + 5 Acetyl-CoA + 2 Hydrogen peroxide + Octanoyl-CoA (n-C8:0CoA)  (mitochondrion)
   Genes: (ACADM) or (ACADS)
   Note: _5 rounds of beta ox, 3 degrees loss of saturation -> only 2 fad oxidized to fadh2 - in peroxisome, no fad, 1ste set of beta-ox is by acyl-coa oxidase (passes electrons directly to o2 -> h2o2) peroxisomal (very long chain FA) c18:3,n-6 -> c8:0, 4 step FAO lumped for 2 rounds  also includes EC 1.1.1.35, 1.1.1.211, 1.3.3.6, 4.2.1.17, 4.2.1.74 NJ

308. fatty acid beta oxidation(C18:3-->C16:3)gm
   Water + Coenzyme A + Nicotinamide adenine dinucleotide + Flavin adenine dinucleotide oxidized + gamma-linolenoyl-CoA(4-) → proton + Nicotinamide adenine dinucleotide - reduced + Acetyl-CoA + Flavin adenine dinucleotide reduced + 4,7,10-hexadecatrienoylcoa  (mitochondrion)
   Genes: ACADVL and HADHA and HADHB
   Evidence: PMID 20195903, 20490924

309. fatty acid beta oxidation(C16:3-->C16:4)gm
   Flavin adenine dinucleotide oxidized + 4,7,10-hexadecatrienoylcoa → Flavin adenine dinucleotide reduced + 2,4,7,10-hexadecatetraenoylcoa  (mitochondrion)
   Genes: ACADVL

310. fatty acid beta oxidation(C16:4-->C16:3)gm
   proton + Nicotinamide adenine dinucleotide phosphate - reduced + 2,4,7,10-hexadecatetraenoylcoa → Nicotinamide adenine dinucleotide phosphate + 3,7,10-hexadecatrienoylcoa  (mitochondrion)
   Genes: DECR1
   Evidence: PMID 7818482

311. isomerization(C16:3)gm
   3,7,10-hexadecatrienoylcoa → 2,7,10-hexadecatrienoylcoa  (mitochondrion)
   Genes: ECI1

312. fatty acid beta oxidation(C16:3-->C14:2)gm
   Water + Coenzyme A + Nicotinamide adenine dinucleotide + 2,7,10-hexadecatrienoylcoa → proton + Nicotinamide adenine dinucleotide - reduced + Acetyl-CoA + 5,8-tetradecadienoylcoa  (mitochondrion)
   Genes: HADHA and HADHB
   Evidence: PMID 20195903, 20490924

313. fatty acid beta oxidation(C14:2-->C12:2)m
   Water + Coenzyme A + Nicotinamide adenine dinucleotide + Flavin adenine dinucleotide oxidized + 5,8-tetradecadienoylcoa → proton + Nicotinamide adenine dinucleotide - reduced + Acetyl-CoA + Flavin adenine dinucleotide reduced + 3,6-dodecadienoylcoa  (mitochondrion)
   Genes: ACADVL and HADHA and HADHB
   Evidence: PMID 20195903, 20490924

314. isomerization(C12:2)m
   3,6-dodecadienoylcoa → 2,6-dodecadienoylcoa  (mitochondrion)
   Genes: ECI1
   Note: delta3-cis/trans-->delta2-trans-enoyl coA isomerase enzyme catalyzes this reaction in mitochondria.

315. fatty acid beta oxidation(C12:2-->C10:1)m
   Water + Coenzyme A + Nicotinamide adenine dinucleotide + 2,6-dodecadienoylcoa → proton + Nicotinamide adenine dinucleotide - reduced + Acetyl-CoA + 4-decenoylcoa  (mitochondrion)
   Genes: ECHS1 and HADH and ACAA2
   Evidence: PMID 20195903, 20490924
   Note: one cycle of beta oxidation occurs in mitochondria

316. fatty acid beta oxidation(C10:1-->C10:2)m
   Flavin adenine dinucleotide oxidized + 4-decenoylcoa → Flavin adenine dinucleotide reduced + 2,4-decadienoylcoa  (mitochondrion)
   Genes: ACADM
   Evidence: PMID 15337167
   Note: acyl coA dehydrogenase enzyme catalyzes this reaction in  mitochondria.first step of beta oxidation

317. Beta oxidation of long chain fatty acid, EC 4.2.1.74
   O2 + Water + Coenzyme A + Nicotinamide adenine dinucleotide + docosa-4,7,10,13,16-pentaenoyl coenzyme A → proton + Nicotinamide adenine dinucleotide - reduced + Acetyl-CoA + Hydrogen peroxide + timnodonyl coenzyme A  (mitochondrion)
   Genes: (ACADS) or (ACADM)
   Note: _1 round beta ox - c22:5,n-3 -> c20:5, n-3 - final '3' in abbreviation indicates omega3 FA 4 step FAO lumped for 2 rounds  also includes EC 1.1.1.35, 1.1.1.211, 1.3.3.6, 4.2.1.17, 4.2.1.74 NJ

318. fatty acid beta oxidation(C22:5-->C22:6)m
   Flavin adenine dinucleotide oxidized + docosa-4,7,10,13,16-pentaenoyl coenzyme A → Flavin adenine dinucleotide reduced + 2,4,7,10,13,16-docosahexenoylcoa  (mitochondrion)
   Genes: ACADVL
   Note: acyl coA dehydrogenase

319. fatty acid beta oxidation(C22:6-->C22:5)m
   proton + Nicotinamide adenine dinucleotide phosphate - reduced + 2,4,7,10,13,16-docosahexenoylcoa → Nicotinamide adenine dinucleotide phosphate + 3,7,10,13,16-docosapentenoylcoa  (mitochondrion)
   Genes: DECR1
   Evidence: PMID 7818482
   Note: 2,4-dienoyl coA reductase

320. isomerization(C22:5)m
   3,7,10,13,16-docosapentenoylcoa → 2,7,10,13,16-docosapentenoylcoa  (mitochondrion)
   Genes: ECI1
   Note: cis-delta3->trans-delta2 isomerase

321. fatty acid beta oxidation(C22:5-->C20:4)m
   Water + Coenzyme A + Nicotinamide adenine dinucleotide + 2,7,10,13,16-docosapentenoylcoa → proton + Nicotinamide adenine dinucleotide - reduced + Acetyl-CoA + 5,8,11,14-eicosatetraenoylcoa  (mitochondrion)
   Genes: HADHA and HADHB
   Evidence: PMID 20195903, 20490924

322. fatty acid beta oxidation(C20:4-->C18:4)m
   Water + Coenzyme A + Nicotinamide adenine dinucleotide + Flavin adenine dinucleotide oxidized + 5,8,11,14-eicosatetraenoylcoa → proton + Nicotinamide adenine dinucleotide - reduced + Acetyl-CoA + Flavin adenine dinucleotide reduced + 3,6,9,12-octadecatetraenoylcoa  (mitochondrion)
   Genes: ACADVL and HADHA and HADHB
   Evidence: PMID 20195903, 20490924

323. isomerization of (C18:4)m
   3,6,9,12-octadecatetraenoylcoa → 2,6,9,12-octadecatetraenoylcoa  (mitochondrion)
   Genes: ECI1
   Note: cis-delta3->trans-delta2 isomerase

324. fatty acid beta oxidation (C18:4-->C16:3)m
   Water + Coenzyme A + Nicotinamide adenine dinucleotide + 2,6,9,12-octadecatetraenoylcoa → proton + Nicotinamide adenine dinucleotide - reduced + Acetyl-CoA + 4,7,10-hexadecatrienoylcoa  (mitochondrion)
   Genes: HADHA and HADHB
   Evidence: PMID 20195903, 20490924
   Note: beta oxidation

325. carnitine O-palmitoyltransferase, EC 2.3.1.21
   L-Carnitine + dihomo-gamma-linolenyl coenzyme A → Coenzyme A + dihomo-gamma-linolenyl carnitine  (cytosol)
   Genes: (CPT1B) or (CPT1B) or (CPT1B) or (CPT1C) or (CPT1A) or (CPT1B)

326. transport into the mitochondria (carnitine)
   dihomo-gamma-linolenyl carnitine [cytosol] → dihomo-gamma-linolenyl carnitine [mitochondrion]
   Genes: SLC25A20

327. carnitine transferase
   Coenzyme A + dihomo-gamma-linolenyl carnitine → L-Carnitine + dihomo-gamma-linolenyl coenzyme A  (mitochondrion)
   Genes: CPT2

328. Beta oxidation of fatty acid, EC 4.2.1.74
   Water + Coenzyme A + Nicotinamide adenine dinucleotide + Flavin adenine dinucleotide oxidized + dihomo-gamma-linolenyl coenzyme A → proton + Nicotinamide adenine dinucleotide - reduced + Acetyl-CoA + Flavin adenine dinucleotide reduced + gamma-linolenoyl-CoA(4-)  (mitochondrion)
   Genes: (ACADS) or (ACADM)
   Note: c20:3 -> c18:3 4 step FAO lumped also includes EC 1.1.1.35, 1.1.1.211, 1.3.3.6, 4.2.1.17, 4.2.1.74 NJ

329. carnitine fatty-acyl transferase, EC 2.3.1.21
   L-Carnitine + 2,6 dimethylheptanoyl-CoA ⇌ Coenzyme A + 2,6 dimethylheptanoyl carnitine  (cytosol)
   Evidence: PMID 9819701
   Note: made reversible since Keq ~ 0.6. dmhptcoa is  a special case because its biochemical fate has not be elucidated. NJ

330. 2,6 dimethylheptanoyl crn transport
   2,6 dimethylheptanoyl carnitine [cytosol] ⇌ 2,6 dimethylheptanoyl carnitine [mitochondrion]
   Note: dmhptcoa is 'special' because its biochemical fat isn't known NJ

331. DMNONCOACRNCPT1
   L-Carnitine + 4,8 dimethylnonanoyl-CoA ⇌ Coenzyme A + 4,8-dimethylnonanoyl carnitine  (cytosol)
   Evidence: PMID 9299016, 9819701

332. 4,8 dimethylnonanoyl carnitine transport (mitochondria)
   4,8-dimethylnonanoyl carnitine [cytosol] ⇌ 4,8-dimethylnonanoyl carnitine [mitochondrion]
   Evidence: PMID 9299016, 9819701

333. carnitine O-palmitoyltransferase, EC 2.3.1.21
   L-Carnitine + eicosatetranoyl coenzyme A → Coenzyme A + Eicosatetranoyl carnitine  (cytosol)
   Genes: (CPT1B) or (CPT1B) or (CPT1B) or (CPT1C) or (CPT1A) or (CPT1B)

334. transport into the mitochondria (carnitine)
   Eicosatetranoyl carnitine [cytosol] → Eicosatetranoyl carnitine [mitochondrion]
   Genes: SLC25A20

335. carnitine transferase
   Coenzyme A + Eicosatetranoyl carnitine → L-Carnitine + eicosatetranoyl coenzyme A  (mitochondrion)
   Genes: CPT2

336. Beta oxidation  fatty acid, EC 4.2.1.74
   Water + Coenzyme A + Nicotinamide adenine dinucleotide + Flavin adenine dinucleotide oxidized + eicosatetranoyl coenzyme A → proton + Nicotinamide adenine dinucleotide - reduced + Acetyl-CoA + Flavin adenine dinucleotide reduced + stearidonyl coenzyme A  (mitochondrion)
   Genes: (ACADS) or (ACADM)
   Note: _1 rounds of beta ox c20:4 -> c18:4 4 step FAO lumped for 2 rounds  also includes EC 1.1.1.35, 1.1.1.211, 1.3.3.6, 4.2.1.17, 4.2.1.74 NJ

337. carnitine O-palmitoyltransferase, EC 2.3.1.21
   L-Carnitine + trans-Octadec-2-enoyl-CoA → Coenzyme A + Elaidic carnitine  (cytosol)
   Genes: (CPT1B) or (CPT1B) or (CPT1B) or (CPT1C) or (CPT1A) or (CPT1B)

338. transport into the mitochondria (carnitine)
   Elaidic carnitine [cytosol] → Elaidic carnitine [mitochondrion]
   Genes: SLC25A20

339. carnitine transferase
   Coenzyme A + Elaidic carnitine → L-Carnitine + trans-Octadec-2-enoyl-CoA  (mitochondrion)
   Genes: CPT2

340. Beta oxidation  fatty acid, EC 4.2.1.74
   5 Water + 5 Coenzyme A + 5 Nicotinamide adenine dinucleotide + 4 Flavin adenine dinucleotide oxidized + trans-Octadec-2-enoyl-CoA → 5 proton + 5 Nicotinamide adenine dinucleotide - reduced + 5 Acetyl-CoA + 4 Flavin adenine dinucleotide reduced + Octanoyl-CoA (n-C8:0CoA)  (mitochondrion)
   Genes: (ACADS) or (ACADM)
   Note: _5 rounds of beta ox, 1 loss of degree of unsat -> 4 fad oxidized c18:1 -> c8:0 4 step FAO lumped for 2 rounds  also includes EC 1.1.1.35, 1.1.1.211, 1.3.3.6, 4.2.1.17, 4.2.1.74 NJ

341. carnitine O-palmitoyltransferase, EC 2.3.1.21
   L-Carnitine + Hexacosanoyl-CoA (n-C26:0CoA) → Coenzyme A + hexacosanoyl carnitine  (cytosol)
   Genes: (CPT1B) or (CPT1B) or (CPT1B) or (CPT1C) or (CPT1A) or (CPT1B)

342. transport into the mitochondria (carnitine)
   hexacosanoyl carnitine [cytosol] → hexacosanoyl carnitine [mitochondrion]
   Genes: SLC25A20

343. carnitine transferase
   Coenzyme A + hexacosanoyl carnitine → L-Carnitine + Hexacosanoyl-CoA (n-C26:0CoA)  (mitochondrion)
   Genes: CPT2

344. carnitine fatty-acyl transferase, EC 2.3.1.21
   L-Carnitine + heptadecanoyl coa → Coenzyme A + heptadecanoyl carnitine  (cytosol)
   Genes: (CPT1B) or (CPT1B) or (CPT1A) or (CPT1C) or (CPT1B)
   Evidence: PMID 1988962

345. heptadecanoate transport into the mitochondria
   heptadecanoyl carnitine [cytosol] → heptadecanoyl carnitine [mitochondrion]
   Genes: SLC25A20
   Evidence: PMID 14598172

346. heptadecanoate transport into the mitochondria
   Coenzyme A + heptadecanoyl carnitine → L-Carnitine + heptadecanoyl coa  (mitochondrion)
   Genes: CPT2
   Evidence: PMID 11274214, 1528846, 1988962

347. Beta oxidation of long chain fatty acid (odd chain), EC 1.3.99.3
   7 Water + 7 Coenzyme A + 7 Nicotinamide adenine dinucleotide + 7 Flavin adenine dinucleotide oxidized + heptadecanoyl coa → 7 proton + 7 Nicotinamide adenine dinucleotide - reduced + 7 Acetyl-CoA + Propanoyl-CoA + 7 Flavin adenine dinucleotide reduced  (mitochondrion)
   Genes: ACADM
   Evidence: PMID 2565344
   Note: by extension from even chain lumped FAO - should double-check stoich in future NJ

348. RE3190, EC 2.3.1.16
   Coenzyme A + 3-oxo-(2S)-methylisocapryloyl-CoA ⇌ Propanoyl-CoA + 4-methyl-pentanoyl-CoA  (mitochondrion)
   Genes: (ACAA2) or (HADHB) or (HADHA)
   Evidence: PMID 10407780, 9469587, 9819701

349. RE3186, EC 1.3.99.3
   Flavin adenine dinucleotide oxidized + 4-methyl-pentanoyl-CoA ⇌ Flavin adenine dinucleotide reduced + 4-methyl-trans-2-pentenoyl-CoA  (mitochondrion)
   Genes: (ACADM) or (ACADL) or (ACADSB)
   Evidence: PMID 10407780, 9469587, 9819701

350. RE3194, EC 4.2.1.17
   Water + 4-methyl-trans-2-pentenoyl-CoA ⇌ 3(S)-hydroxy-4-methyl-pentanoyl-CoA  (mitochondrion)
   Genes: (ECHS1) or (HADHA) or (EHHADH) or (HADHB)
   Evidence: PMID 10407780, 9469587, 9819701

351. RE3179, EC 1.1.1.35
   Nicotinamide adenine dinucleotide + 3(S)-hydroxy-4-methyl-pentanoyl-CoA ⇌ proton + Nicotinamide adenine dinucleotide - reduced + 3-oxo-4-methyl-pentanoyl-CoA  (mitochondrion)
   Genes: (HADHA) or (HSD17B4) or (EHHADH) or (HADH) or (HSD17B10) or (HADHB)
   Evidence: PMID 10407780, 9469587, 9819701

352. fatty acid beta oxidation(C17-->C15)m
   Water + Coenzyme A + Nicotinamide adenine dinucleotide + Flavin adenine dinucleotide oxidized + heptadecanoyl coa → proton + Nicotinamide adenine dinucleotide - reduced + Acetyl-CoA + Flavin adenine dinucleotide reduced + pentadecanoyl Coenzyme A  (mitochondrion)
   Genes: ACADVL and HADHA and HADHB
   Note: mitochondrial beta oxidation of odd chain fatty acids.after this it follows reaction no.80 untill the production of propanoyl coA,which after conversion to succinyl coA,enters TCA.

353. Beta oxidation of long chain fatty acid (odd chain), EC 1.3.99.3
   6 Water + 6 Coenzyme A + 6 Nicotinamide adenine dinucleotide + 6 Flavin adenine dinucleotide oxidized + pentadecanoyl Coenzyme A → 6 proton + 6 Nicotinamide adenine dinucleotide - reduced + 6 Acetyl-CoA + Propanoyl-CoA + 6 Flavin adenine dinucleotide reduced  (mitochondrion)
   Genes: (ACADS) or (ACADM)
   Evidence: PMID 2565344
   Note: by extension from even chain lumped FAO - should double-check stoich in future NJ

Subsystem: Fatty acid oxidation